Peptidoglycan biosynthesis in Wolinella succinogenes DSM 1740
Subsystem of 273121.8 (emmamglass/PATHGENN), a genome-scale metabolic model of Wolinella succinogenes DSM 1740. It holds 8 reactions and 11 genes.
The model file names no subsystems; reactions are grouped by the subsystem or pathway that their identifiers have in BiGG, VMH, KEGG or MetaCyc, so a group may be only a fragment of its pathway.
Identifiers like net:Neut_0908 are KEGG genes, often of other species, which seem to stand in for this genome's matching genes.

1. Udp-N-Acetylmuramoyl-L-Alanyl-D-Glutamyl-L-Lysine:Alanyl-D-Alanine Ligase (Adp-Forming), EC 6.3.2.10
   UDP-N-acetylmuramoyl-L-alanyl-D-glutamyl-L-lysine + ATP + Ala-Ala ⇌ UDP-N-acetylmuramoyl-L-alanyl-D-glutamyl-L-lysyl-D-alanyl-D-alanine + ADP + Phosphate + H+  (cytosol)
   Genes: net:Neut_0908 or hmo:HM1_1592 or wsu:WS0436

2. [Poly-N-Acetyl-D-Glucosaminyl-(1->4)-(N-Acetyl-D-Muramoylpentapeptide)]-Diphosphoundecaprenol:[N-Acetyl-D-Glucosaminyl-(1->4)-N-Acetyl-D-Muramoylpentapeptide]-Diphosphoundecaprenol Polysaccharidetransferase, EC 2.4.1.129
   Bactoprenyl diphosphate → Undecaprenyl-diphospho-N-acetylmuramoyl--N-acetylglucosamine-L-ala-D-glu-meso-2-6-diaminopimeloyl-D-ala-D-ala  (cytosol)
   Genes: puf:UFO1_2382 or dax:FDQ92_04305 or cpy:Cphy_1337 or ccl:Clocl_3308

3. Udp-N-Acetyl-D-Glucosamine:Undecaprenyl-Diphospho-N-Acetylmuramoyl-L-Alanyl-Gamma-D-Glutamyl-Meso-2,6-Diaminopimeloyl-D-Alanyl-D-Alanine 4-Beta-N-Acetylglucosaminlytransferase, EC 2.4.1.227
   Undecaprenyl-diphospho-N-acetylmuramoyl-L-alanyl-D-glutamyl-meso-2-6-diaminopimeloyl-D-alanyl-D-alanine + UDP-N-acetylglucosamine ⇌ Undecaprenyl-diphospho-N-acetylmuramoyl--N-acetylglucosamine-L-ala-D-glu-meso-2-6-diaminopimeloyl-D-ala-D-ala + UDP  (cytosol)
   Genes: wsu:WS0323

4. glycyl-tRNA:undecaprenyl-diphospho-N-acetylmuramoyl-(N-acetylglucosamine)-L-alanyl-D-isoglutaminyl-L-lysyl-D-alanyl-D-alanine N6-glycyltransferase, EC 2.3.2.16
   Undecaprenyl-diphospho-N-acetylmuramoyl-(N-acetylglucosamine)-L-alanyl-D-isoglutaminyl-L-lysyl-D-alanyl-D-alanine + Glycyl-tRNA(Gly) ⇌ Und-PP-MurNAc-(GlcNAc)-L-Ala-D-isoglutaminyl-L-Lys-(Gly)-D-Ala-D-Ala + H+ + tRNA(Gly)  (cytosol)
   Genes: bgw:VE98_C0001G0551

5. Undecaprenyl-diphosphate phosphohydrolase, EC 3.6.1.27
   Bactoprenyl diphosphate + H2O → Phosphate + 2 H+ + Undecaprenylphosphate  (cytosol)
   Genes: wsu:WS1290

6. Udpmurac(Oyl-L-Ala-D-Gamma-Glu-L-Lys-D-Ala-D-Ala):Undecaprenyl-Phosphate Phospho-N-Acetylmuramoyl-Pentapeptide-Transferase, EC 2.7.8.13
   UDPMurAc(oyl-L-Ala-D-gamma-Glu-L-Lys-D-Ala-D-Ala) + Undecaprenylphosphate ⇌ MurAc(oyl-L-Ala-D-gamma-Glu-L-Lys-D-Ala-D-Ala)-diphospho- undecaprenol + UMP  (cytosol)
   Genes: wsu:WS2038

7. Udp-N-Acetylmuramoyl-L-Alanyl-Gamma-D-Glutamyl-Meso-2,6-Diaminopimeloyl-D-Alanyl-D-Alanine:Undecaprenyl-Phosphate Phospho-N-Acetylmuramoyl-Pentapeptide-Transferase, EC 2.7.8.13
   Undecaprenylphosphate + UDP-N-acetylmuramoyl-L-alanyl-D-glutamyl-6-carboxy-L-lysyl-D-alanyl- D-alanine ⇌ Undecaprenyl-diphospho-N-acetylmuramoyl-L-alanyl-D-glutamyl-meso-2-6-diaminopimeloyl-D-alanyl-D-alanine + UMP  (cytosol)
   Genes: wsu:WS2038

8. Udp-N-Acetyl-D-Glucosamine:N-Acetyl-Alpha-D-Muramyl(Oyl-L-Ala-Gamma-D-Glu-L-Lys-D-Ala-D-Ala)-Diphosphoundecaprenol 4-Beta-N-Acetylglucosaminlytransferase, EC 2.4.1.227
   UDP-N-acetylglucosamine + MurAc(oyl-L-Ala-D-gamma-Glu-L-Lys-D-Ala-D-Ala)-diphospho- undecaprenol ⇌ Undecaprenyl-diphospho-N-acetylmuramoyl-(N-acetylglucosamine)-L-alanyl-gamma-D-glutamyl-L-lysyl-D-alanyl-D-alanine + UDP  (cytosol)
   Genes: wsu:WS0323